One subsystem of EMBL GEMs Prevotella shahii DSM 15611 JCM 12083, a genome-scale metabolic model of Prevotella shahii DSM 15611 JCM 12083: 4 reactions and 4 genes.
The model file names no subsystems; reactions are grouped by the subsystem or pathway that their identifiers have in BiGG, VMH, KEGG or MetaCyc, so a group may be only a fragment of its pathway.

1. Adenylate kinase (Inorganic triphosphate), EC 2.7.4.3
   AMP + Inorganic triphosphate <-> ADP + Diphosphate  (cytosol)
   Genes: WP_025815699.1

2. CMP deaminase, EC 3.5.4.12
   CMP + H+ + H2O -> Ammonium + UMP  (cytosol)
   Genes: QME03_RS01920 [WP_025815470_1]

3. CTP synthase  NH3, EC 6.3.4.2
   ATP + Ammonium + UTP -> ADP + CTP + 2 H+ + Phosphate  (cytosol)
   Genes: WP_025817143.1

4. 5-Methylcytosine aminohydrolase, EC 3.5.4.1
   H+ + H2O + 5-Methylcytosine <-> Ammonium + Thymine  (cytosol)
   Genes: QME03_RS08145 [WP_025816577_1]

Genes: WP_025815699.1, QME03_RS01920, WP_025817143.1, QME03_RS08145

Subsystem: Nucleotide Metabolism